soybeangeorge (diCenzo-Lab/011_2023_Soybean_FBA): superpathway of carotenoid biosynthesis in plants
Organism: an organism or community that the file does not name
20 reactions and 55 genes.
The model file names no subsystems; reactions are grouped by the subsystem or pathway that their identifiers have in BiGG, VMH, KEGG or MetaCyc, so a group may be only a fragment of its pathway.

- 2 geranylgeranyl diphosphate -> diphosphate + prephytoene diphosphate in the cytosol. phytoene synthase, encoded by GN7V-40607 or GN7V-41075 or GN7V-47026 or GN7V-54165 or GN7V-55899 or GN7V-58128 or GN7V-58339 or GN7V-59804 or GN7V-63707.
- prephytoene diphosphate -> diphosphate + 15-cis-phytoene in the cytosol. phytoene synthase, encoded by GN7V-40607 or GN7V-41075 or GN7V-47026 or GN7V-54165 or GN7V-55899 or GN7V-58128 or GN7V-58339 or GN7V-59804 or GN7V-63707.
- 15-cis-phytoene + a plastoquinone -> a plastoquinol + 15,9'-di-cis-phytofluene in the cytosol. 15-cis-phytoene desaturase, encoded by GN7V-55232 or GN7V-59278 or GN7V-65563.
- a plastoquinone + 15,9'-di-cis-phytofluene -> 9,15,9'-tri-cis-ζ-carotene + a plastoquinol in the cytosol. 15-cis-phytoene desaturase, encoded by GN7V-55232 or GN7V-59278 or GN7V-65563.
- 9,15,9'-tri-cis-ζ-carotene -> 9,9'-di-cis-ζ-carotene in the cytosol. 15-cis-zeta-carotene isomerase, encoded by GN7V-48981 or GN7V-53509.
- prolycopene <-> all-trans-lycopene in the cytosol. rxn07343, encoded by GN7V-54405 or GN7V-49074 or GN7V-58606 or GN7V-61018.
- all-trans-lycopene -> δ-carotene in the cytosol. lycopene ε-cyclase, encoded by GN7V-51793 or GN7V-63378.
- δ-carotene <-> α-carotene in the cytosol. rxn04771, no gene assigned.
- H+ + NADPH + oxygen + α-carotene -> NADP+ + H2O + zeinoxanthin in the cytosol. RXN-5961, encoded by GN7V-51013 or GN7V-41506 or GN7V-64016 or GN7V-57704.
- H+ + NADPH + oxygen + zeinoxanthin -> NADP+ + H2O + lutein in the cytosol. zeinoxanthin ε-monooxygenase, encoded by GN7V-45227 or GN7V-45398.
- all-trans-lycopene -> γ-carotene in the cytosol. lycopene β-cyclase, encoded by GN7V-44504 or GN7V-51219.
- γ-carotene -> all-trans-β-carotene in the cytosol. lycopene β-cyclase, no gene assigned.
- H+ + NADH + oxygen + all-trans-β-carotene -> NAD c + H2O + β-cryptoxanthin in the cytosol. β-carotene 3-hydroxylase, encoded by GN7V-64587 or GN7V-42433 or GN7V-51829 or GN7V-52245 or GN7V-57934.
- H+ + NADH + oxygen + β-cryptoxanthin -> NAD c + H2O + zeaxanthin in the cytosol. β-cryptoxanthin 3'-hydroxylase, encoded by GN7V-64587 or GN7V-42433 or GN7V-51829 or GN7V-52245 or GN7V-57934.
- violaxanthin <-> trans-neoxanthin in the cytosol. NSY, encoded by GN7V-64813 or GN7V-65597 or GN7V-67070 or GN7V-43834 or GN7V-49409.
- trans-neoxanthin -> 9'-cis-neoxanthin in the cytosol. neoxanthin isomerase, no gene assigned.
- NADPH p + H+ + oxygen + zeaxanthin -> NADP p + H2O + antheraxanthin in the plastid. RXN-7978 p, encoded by GN7V-65084 or GN7V-65254 or GN7V-40637 or GN7V-42136 or GN7V-52084 or GN7V-52462 or GN7V-52835 or GN7V-55112 or GN7V-55376 or GN7V-55781 or GN7V-59812 or GN7V-62904 or GN7V-64166.
- NADPH p + H+ + oxygen + antheraxanthin -> NADP p + H2O + violaxanthin in the plastid. RXN-7979 p, encoded by GN7V-65084 or GN7V-65254 or GN7V-40637 or GN7V-42136 or GN7V-52084 or GN7V-52462 or GN7V-52835 or GN7V-55112 or GN7V-55376 or GN7V-55781 or GN7V-59812 or GN7V-62904 or GN7V-64166.
- H+ + L-ascorbate + violaxanthin -> L-dehydro-ascorbate + H2O + antheraxanthin in the plastid. violaxanthin de-epoxidase, encoded by GN7V-65985 or GN7V-66458 or GN7V-49579 or GN7V-62943.
- H+ + L-ascorbate + antheraxanthin -> L-dehydro-ascorbate + H2O + zeaxanthin in the plastid. violaxanthin de-epoxidase, encoded by GN7V-65985 or GN7V-66458 or GN7V-49579 or GN7V-62943.

Genes: GN7V-40607, GN7V-41075, GN7V-47026, GN7V-54165, GN7V-55899, GN7V-58128, GN7V-58339, GN7V-59804, GN7V-63707, GN7V-48981, GN7V-53509, GN7V-55232, GN7V-59278, GN7V-65563, GN7V-51013, GN7V-41506, GN7V-64016, GN7V-57704, GN7V-45227, GN7V-45398, GN7V-65084, GN7V-65254, GN7V-40637, GN7V-42136, GN7V-52084, GN7V-52462, GN7V-52835, GN7V-55112, GN7V-55376, GN7V-55781, GN7V-59812, GN7V-62904, GN7V-64166, GN7V-65985, GN7V-66458, GN7V-49579, GN7V-62943, GN7V-64587, GN7V-42433, GN7V-51829, GN7V-52245, GN7V-57934, GN7V-54405, GN7V-49074, GN7V-58606, GN7V-61018, GN7V-51793, GN7V-63378, GN7V-44504, GN7V-51219, GN7V-64813, GN7V-65597, GN7V-67070, GN7V-43834, GN7V-49409